Path2Models BMID000000142266: Phenylpropanoid biosynthesis
Organism: Halothece sp. (strain PCC 7418)
1 reaction and 1 gene.
The model assigns no subsystems; reactions are grouped by the KEGG pathway of their KEGG reaction, so a group may be only a fragment of its pathway. Arrows are two-way because the pipeline did not curate directions.

- H2O + cis-beta-D-glucosyl-2-hydroxycinnamate ⇌ cis-2-coumarate + D-glucopyranose in the intracellular. beta-D-Glucosyl-2-coumarinate glucohydrolase (EC 3.2.1.21), encoded by PCC7418_2004.